Pathway: Carbon metabolism - Clostridioides difficile 630
KEGG pathway pdc01200
Organism: Clostridioides difficile 630 (Prokaryotes > Bacteria > Clostridia > Clostridioides)
The steps and any description are KEGG's general ones. This genome's genes are matched to them by orthology.
Class: Pathway map

Carbon metabolism is the most basic aspect of life. This map presents an overall view of central carbon metabolism, where the number of carbons is shown for each compound denoted by a circle, excluding a cofactor (CoA, CoM, THF, or THMPT) that is replaced by an asterisk. The map contains carbon utilization pathways of glycolysis (map00010), pentose phosphate pathway (map00030), and citrate cycle (map00020), and six known carbon fixation pathways (map00710 and map00720) as well as some pathways of methane metabolism (map00680). The six carbon fixation pathways are: (1) reductive pentose phosphate cycle (Calvin cycle) in plants and cyanobacteria that perform oxygenic photosynthesis, (2) reductive citrate cycle in photosynthetic green sulfur bacteria and some chemolithoautotrophs, (3) 3-hydroxypropionate bi-cycle in photosynthetic green nonsulfur bacteria, two variants of 4-hydroxybutyrate pathways in Crenarchaeota called (4) hydroxypropionate-hydroxybutyrate cycle and (5) dicarboxylate-hydroxybutyrate cycle, and (6) reductive acetyl-CoA pathway in methanogenic bacteria.

## Glycolysis (Embden-Meyerhof pathway), glucose => pyruvate (module M00001, complete in this genome)
1. alpha-D-Glucose => alpha-D-Glucose 6-phosphate. ATP + alpha-D-Glucose <=> ADP + alpha-D-Glucose 6-phosphate (R01786, EC 2.7.1.2). Catalysed by glucokinase: glcK (CDIF630_02705).
2. alpha-D-Glucose 6-phosphate <=> D-Fructose 6-phosphate (R13199, EC 5.3.1.9). Catalysed by glucose-6-phosphate isomerase: pgi (CDIF630_03585).
3. D-Fructose 6-phosphate => D-Fructose 1,6-bisphosphate. ATP + D-Fructose 6-phosphate <=> ADP + D-Fructose 1,6-bisphosphate (R00756, EC 2.7.1.11). Catalysed by 6-phosphofructokinase 1: pfkA (CDIF630_03700); ATP-dependent phosphofructokinase / diphosphate-dependent phosphofructokinase: pfp (CDIF630_03394).
4. D-Fructose 1,6-bisphosphate <=> Glycerone phosphate + D-Glyceraldehyde 3-phosphate (R01068, EC 4.1.2.13). Catalysed by fructose-bisphosphate aldolase, class II: fba (CDIF630_00531), gatY2 (CDIF630_03420).
5. Glycerone phosphate <=> D-Glyceraldehyde 3-phosphate. D-Glyceraldehyde 3-phosphate <=> Glycerone phosphate (R01015, EC 5.3.1.1). Catalysed by triosephosphate isomerase (TIM): tpi (CDIF630_03464).
6. D-Glyceraldehyde 3-phosphate <=> 3-Phospho-D-glyceroyl phosphate. D-Glyceraldehyde 3-phosphate + Orthophosphate + NAD+ <=> 3-Phospho-D-glyceroyl phosphate + NADH + H+ (R01061, EC 1.2.1.12, 1.2.1.59). Catalysed by glyceraldehyde 3-phosphate dehydrogenase (phosphorylating): gapA (CDIF630_03466); glyceraldehyde-3-phosphate dehydrogenase (NAD(P)+) (phosphorylating): gapB (CDIF630_01964). Alternatively: D-Glyceraldehyde 3-phosphate + Orthophosphate + NADP+ <=> 3-Phospho-D-glyceroyl phosphate + NADPH + H+ (R01063, EC 1.2.1.59). Catalysed by glyceraldehyde-3-phosphate dehydrogenase (NAD(P)+) (phosphorylating): gapB.
7. 3-Phospho-D-glyceroyl phosphate <=> 3-Phospho-D-glycerate. ATP + 3-Phospho-D-glycerate <=> ADP + 3-Phospho-D-glyceroyl phosphate (R01512, EC 2.7.2.3). Catalysed by phosphoglycerate kinase: pgk (CDIF630_03465).
8. 3-Phospho-D-glycerate <=> 2-Phospho-D-glycerate. 2-Phospho-D-glycerate <=> 3-Phospho-D-glycerate (R01518, EC 5.4.2.12). Catalysed by 2,3-bisphosphoglycerate-independent phosphoglycerate mutase: gpmI (CDIF630_03463).
9. 2-Phospho-D-glycerate <=> Phosphoenolpyruvate. 2-Phospho-D-glycerate <=> Phosphoenolpyruvate + H2O (R00658, EC 4.2.1.11). Catalysed by enolase 1/2/3: eno (CDIF630_03462).
10. Phosphoenolpyruvate => Pyruvate. ATP + Pyruvate <=> ADP + Phosphoenolpyruvate (R00200, EC 2.7.1.40). Catalysed by pyruvate kinase: pyk (CDIF630_03699).

## Reductive acetyl-CoA pathway (Wood-Ljungdahl pathway) (module M00377, complete in this genome)
1. CO2 <=> CO. CO + H2O + 2 Oxidized ferredoxin <=> CO2 + 2 Reduced ferredoxin + 2 H+ (R07157, EC 1.2.7.4). Catalysed by anaerobic carbon-monoxide dehydrogenase iron sulfur subunit: CDIF630_00297; anaerobic carbon-monoxide dehydrogenase catalytic subunit: CDIF630_00296, cooS (CDIF630_00832).
2. From the substrate of step 1: CO2 => Formate. CO2 + Hydrogen <=> Formate (R12754, EC 1.17.98.5). Catalysed by formate dehydrogenase (hydrogenase) / hydrogen-dependent carbon dioxide reductase: fdhF (CDIF630_03619); iron hydrogenase HydA2: hydA (CDIF630_03615); FeS-containing electron transfer protein: hydN1 (CDIF630_03614), hydN2 (CDIF630_03616).
3. Formate + Tetrahydrofolate => 10-Formyltetrahydrofolate. Tetrahydrofolate + Formate + ATP <=> ADP + Orthophosphate + 10-Formyltetrahydrofolate (R00943, EC 6.3.4.3). Catalysed by formate--tetrahydrofolate ligase: fhs (CDIF630_00834).
4. 10-Formyltetrahydrofolate => 5,10-Methenyltetrahydrofolate. 5,10-Methenyltetrahydrofolate + H2O <=> 10-Formyltetrahydrofolate + H+ (R01655, EC 3.5.4.9). Catalysed by methylenetetrahydrofolate dehydrogenase (NADP+) / methenyltetrahydrofolate cyclohydrolase: folD (CDIF630_00836); methenyltetrahydrofolate cyclohydrolase: fchA (CDIF630_00835).
5. 5,10-Methenyltetrahydrofolate => 5,10-Methylenetetrahydrofolate. 5,10-Methylenetetrahydrofolate + NADP+ <=> 5,10-Methenyltetrahydrofolate + NADPH (R01220, EC 1.5.1.5). Catalysed by methylenetetrahydrofolate dehydrogenase (NADP+) / methenyltetrahydrofolate cyclohydrolase: folD.
6. 5,10-Methylenetetrahydrofolate => 5-Methyltetrahydrofolate. 5-Methyltetrahydrofolate + NAD+ <=> 5,10-Methylenetetrahydrofolate + NADH + H+ (R07168, EC 1.5.1.54). Catalysed by methylenetetrahydrofolate reductase (NADH): metF (CDIF630_00838).
7. CO + 5-Methyltetrahydrofolate => Tetrahydrofolate + Acetyl-CoA. 5-Methyltetrahydrofolate + Co(I) corrinoid protein + H+ <=> Methyl-Co(III) corrinoid protein + Tetrahydrofolate (R02289, EC 2.1.1.258). Catalysed by 5-methyltetrahydrofolate corrinoid/iron sulfur protein methyltransferase: acsE (CDIF630_00843). Then: Acetyl-CoA + Co(I) corrinoid protein + H+ <=> CO + Methyl-Co(III) corrinoid protein + CoA (R08433, EC 2.3.1.169). Catalysed by acetyl-CoA synthase: cdhC (CDIF630_00844). Alternatively: Tetrahydrofolate + Acetyl-CoA <=> 5-Methyltetrahydrofolate + CoA + CO (R10243, EC 2.1.1.258, 2.3.1.169). Catalysed by acetyl-CoA decarbonylase/synthase, CODH/ACS complex subunit delta: acsD (CDIF630_00841); acetyl-CoA decarbonylase/synthase, CODH/ACS complex subunit gamma: acsC (CDIF630_00842); acetyl-CoA synthase: cdhC; 5-methyltetrahydrofolate corrinoid/iron sulfur protein methyltransferase: acsE.

## Pentose phosphate pathway, non-oxidative phase, fructose-6P => ribose-5P (module M00007, complete in this genome)
1. D-Fructose 6-phosphate + D-Glyceraldehyde 3-phosphate <=> D-Erythrose 4-phosphate + D-Xylulose 5-phosphate (R01067, EC 2.2.1.1). Catalysed by transketolase: tkt'1 (CDIF630_02559), tkt1 (CDIF630_02560), tkt'2 (CDIF630_03770), tkt2 (CDIF630_03771).
2. D-Erythrose 4-phosphate + D-Fructose 6-phosphate <=> Sedoheptulose 7-phosphate + D-Glyceraldehyde 3-phosphate. Sedoheptulose 7-phosphate + D-Glyceraldehyde 3-phosphate <=> D-Erythrose 4-phosphate + D-Fructose 6-phosphate (R08575, EC 2.2.1.2). Catalysed by transaldolase: tal2 (CDIF630_02567).
3. Sedoheptulose 7-phosphate + D-Glyceraldehyde 3-phosphate <=> D-Ribose 5-phosphate + D-Xylulose 5-phosphate (R01641, EC 2.2.1.1). Catalysed by transketolase: tkt'1, tkt1, tkt'2, tkt2.
4. D-Xylulose 5-phosphate <=> D-Ribulose 5-phosphate. D-Ribulose 5-phosphate <=> D-Xylulose 5-phosphate (R01529, EC 5.1.3.1). Catalysed by ribulose-phosphate 3-epimerase: rpe1 (CDIF630_02557), rpe2 (CDIF630_02828).
5. D-Ribulose 5-phosphate <=> D-Ribose 5-phosphate. D-Ribose 5-phosphate <=> D-Ribulose 5-phosphate (R01056, EC 5.3.1.6). Catalysed by ribose 5-phosphate isomerase B: rpiB1 (CDIF630_02558), rpiB2 (CDIF630_03791).

## Pyruvate oxidation, pyruvate => acetyl-CoA (module M00307, complete in this genome)
1. Pyruvate + Thiamin diphosphate => 2-(alpha-Hydroxyethyl)thiamine diphosphate. Reaction R00014. No gene is listed for this step.
2. 2-(alpha-Hydroxyethyl)thiamine diphosphate + Enzyme N6-(lipoyl)lysine => [Dihydrolipoyllysine-residue acetyltransferase] S-acetyldihydrolipoyllysine + Thiamin diphosphate. Reaction R03270. No gene is listed for this step.
3. [Dihydrolipoyllysine-residue acetyltransferase] S-acetyldihydrolipoyllysine => Acetyl-CoA + Enzyme N6-(dihydrolipoyl)lysine. Acetyl-CoA + Enzyme N6-(dihydrolipoyl)lysine <=> CoA + [Dihydrolipoyllysine-residue acetyltransferase] S-acetyldihydrolipoyllysine (R02569, EC 2.3.1.12). Catalysed by pyruvate dehydrogenase E2 component (dihydrolipoyllysine-residue acetyltransferase): acoC (CDIF630_00100).
Alternative to steps 1-3: Pyruvate => Acetyl-CoA. Pyruvate + CoA + NAD+ <=> Acetyl-CoA + CO2 + NADH + H+ (R00209, EC 1.2.1.104). Catalysed by dihydrolipoyl dehydrogenase: acoL (CDIF630_00101), lpdA (CDIF630_00839); pyruvate dehydrogenase E2 component (dihydrolipoyllysine-residue acetyltransferase): acoC. Alternatively: 2 Reduced ferredoxin + Acetyl-CoA + CO2 + 2 H+ <=> 2 Oxidized ferredoxin + Pyruvate + CoA (R01196, EC 1.2.7.1, 1.2.7.11). Catalysed by 2-oxoglutarate/2-oxoacid ferredoxin oxidoreductase subunit alpha: vorB1 (CDIF630_00231), vorB2 (CDIF630_02431), vorB3 (CDIF630_02671); 2-oxoglutarate/2-oxoacid ferredoxin oxidoreductase subunit beta: vorA1 (CDIF630_00232), vorA2 (CDIF630_02430), vorA3 (CDIF630_02670); pyruvate-ferredoxin/flavodoxin oxidoreductase: pfo (CDIF630_02936). Alternatively: Pyruvate + CoA + Oxidized flavodoxin <=> Acetyl-CoA + CO2 + Reduced flavodoxin (R10866, EC 1.2.8.1). Catalysed by pyruvate-ferredoxin/flavodoxin oxidoreductase: pfo.
4. Enzyme N6-(dihydrolipoyl)lysine => Enzyme N6-(lipoyl)lysine. Enzyme N6-(dihydrolipoyl)lysine + NAD+ <=> Enzyme N6-(lipoyl)lysine + NADH + H+ (R07618, EC 1.8.1.4). Catalysed by dihydrolipoyl dehydrogenase: acoL, lpdA.

## Cysteine biosynthesis, serine => cysteine (module M00021, complete in this genome)
1. L-Serine => O-Acetyl-L-serine. L-Serine + Acetyl-CoA <=> O-Acetyl-L-serine + CoA (R00586, EC 2.3.1.30). Catalysed by serine O-acetyltransferase: cysE (CDIF630_01768).
2. O-Acetyl-L-serine + Hydrogen sulfide => L-Cysteine. O-Acetyl-L-serine + Hydrogen sulfide <=> L-Cysteine + Acetate (R00897, EC 2.5.1.47). Catalysed by cysteine synthase: cysK (CDIF630_01767), cysM (CDIF630_01849).

## Phosphate acetyltransferase-acetate kinase pathway, acetyl-CoA => acetate (module M00579, complete in this genome)
1. Acetyl-CoA <=> Acetyl phosphate. Acetyl-CoA + Orthophosphate <=> CoA + Acetyl phosphate (R00230, EC 2.3.1.8). Catalysed by putative phosphotransacetylase: eutD (CDIF630_02124), CDIF630_02937.
2. Acetyl phosphate <=> Acetate. ATP + Acetate <=> ADP + Acetyl phosphate (R00315, EC 2.7.2.1). Catalysed by acetate kinase: ackA (CDIF630_01323).

## Semi-phosphorylative Entner-Doudoroff pathway, gluconate => glycerate-3P (module M00308, partly present)
1. D-Gluconic acid => 2-Dehydro-3-deoxy-D-gluconate. Reaction R01538. No gene is listed for this step.
2. 2-Dehydro-3-deoxy-D-gluconate => 2-Dehydro-3-deoxy-6-phospho-D-gluconate. ATP + 2-Dehydro-3-deoxy-D-gluconate <=> ADP + 2-Dehydro-3-deoxy-6-phospho-D-gluconate (R01541, EC 2.7.1.45). Catalysed by 2-dehydro-3-deoxygluconokinase: CDIF630_03964.
3. 2-Dehydro-3-deoxy-6-phospho-D-gluconate <=> D-Glyceraldehyde 3-phosphate + Pyruvate (R05605, EC 4.1.2.14). Catalysed by 2-dehydro-3-deoxyphosphogluconate aldolase / (4S)-4-hydroxy-2-oxoglutarate aldolase: CDIF630_03949.
4. D-Glyceraldehyde 3-phosphate <=> 3-Phospho-D-glyceroyl phosphate. Reaction R01061 (gapA, gapB), as in step 6 of module M00001. Alternatively: Reaction R01063 (gapB), as in step 6 of module M00001.
5. 3-Phospho-D-glyceroyl phosphate <=> 3-Phospho-D-glycerate. Reaction R01512 (pgk), as in step 7 of module M00001.

## Glycine cleavage system (module M00621, partly present)
1. Glycine + Lipoylprotein <=> [Protein]-S8-aminomethyldihydrolipoyllysine + CO2 (R03425, EC 1.4.4.2). Catalysed by glycine cleavage system P protein (glycine dehydrogenase) subunit 1: gcvTPA (CDIF630_01838); glycine cleavage system P protein (glycine dehydrogenase) subunit 2: gcvPB (CDIF630_01839).
2. [Protein]-S8-aminomethyldihydrolipoyllysine + Tetrahydrofolate => Dihydrolipoylprotein + 5,10-Methylenetetrahydrofolate + Ammonia. Reaction R04125. No gene is listed for this step.
3. Dihydrolipoylprotein => Lipoylprotein. Dihydrolipoylprotein + NAD+ <=> Lipoylprotein + NADH + H+ (R03815, EC 1.8.1.4). Catalysed by dihydrolipoyl dehydrogenase: acoL, lpdA.
4. From the substrate of step 2: Glycine + Tetrahydrofolate => Ammonia + 5,10-Methylenetetrahydrofolate. Glycine + Tetrahydrofolate + NAD+ <=> 5,10-Methylenetetrahydrofolate + Ammonia + CO2 + NADH + H+ (R01221, EC 1.4.1.27). Catalysed by glycine cleavage system P protein (glycine dehydrogenase) subunit 1: gcvTPA; glycine cleavage system P protein (glycine dehydrogenase) subunit 2: gcvPB; dihydrolipoyl dehydrogenase: acoL, lpdA; glycine cleavage system H protein: gcvH (CDIF630_00845).

## Serine biosynthesis, glycerate-3P => serine (module M00020, partly present)
1. 3-Phospho-D-glycerate => 3-Phosphonooxypyruvate. 3-Phospho-D-glycerate + NAD+ <=> 3-Phosphonooxypyruvate + NADH + H+ (R01513, EC 1.1.1.95). Catalysed by D-3-phosphoglycerate dehydrogenase / 2-oxoglutarate reductase: hpr (CDIF630_01131).
2. 3-Phosphonooxypyruvate => O-Phospho-L-serine. Reaction R04173. No gene is listed for this step.
3. O-Phospho-L-serine => L-Serine. O-Phospho-L-serine + H2O <=> L-Serine + Orthophosphate (R00582, EC 3.1.3.3). Catalysed by phosphoserine phosphatase: CDIF630_00363; phosphoserine phosphatase: CDIF630_02014.

## Citrate cycle, first carbon oxidation, oxaloacetate => 2-oxoglutarate (module M00010, partly present)
1. Oxaloacetate + Acetyl-CoA <=> Citrate. Reaction R00351. No gene is listed for this step.
2. Citrate => Isocitrate. Citrate <=> cis-Aconitate + H2O (R01325, EC 4.2.1.3). Catalysed by aconitate hydratase A / 2-methylisocitrate dehydratase: acnB (CDIF630_00952). Then: Isocitrate <=> cis-Aconitate + H2O (R01900, EC 4.2.1.3). Catalysed by aconitate hydratase A / 2-methylisocitrate dehydratase: acnB. Alternatively: Citrate <=> Isocitrate (R01324, EC 4.2.1.3). Catalysed by aconitate hydratase A / 2-methylisocitrate dehydratase: acnB.
3. Isocitrate <=> 2-Oxoglutarate. Isocitrate + NAD+ <=> 2-Oxoglutarate + CO2 + NADH + H+ (R00709, EC 1.1.1.41). Catalysed by isocitrate dehydrogenase (NAD+): icd (CDIF630_00953).

## Further reactions
Acetyl-CoA => Malonyl-CoA. ATP + Acetyl-CoA + HCO3- <=> ADP + Orthophosphate + Malonyl-CoA (R00742, EC 6.4.1.2). Catalysed by acetyl-CoA carboxylase, biotin carboxylase subunit: accC (CDIF630_02142); acetyl-CoA carboxylase carboxyl transferase subunit alpha: accA (CDIF630_02140); acetyl-CoA carboxylase carboxyl transferase subunit beta: accD (CDIF630_02141); acetyl-CoA carboxylase biotin carboxyl carrier protein: accB (CDIF630_02143).
Fumarate <=> (S)-Malate. (S)-Malate <=> Fumarate + H2O (R01082, EC 4.2.1.2). Catalysed by fumarate hydratase subunit alpha: fumA (CDIF630_01139); fumarate hydratase subunit beta: fumB (CDIF630_01140).
Succinyl-CoA => Succinate semialdehyde. Succinyl-CoA + NADPH + H+ <=> Succinate semialdehyde + NADP+ + CoA (R09280, EC 1.2.1.76). Catalysed by succinate-semialdehyde dehydrogenase: sucD (CDIF630_02581).
4-Hydroxybutyryl-CoA <=> Crotonoyl-CoA. 4-Hydroxybutyryl-CoA <=> Crotonoyl-CoA + H2O (R10782, EC 4.2.1.120). Catalysed by 4-hydroxybutyryl-CoA dehydratase / vinylacetyl-CoA-Delta-isomerase: abfD (CDIF630_02580).
Crotonoyl-CoA <=> (S)-3-Hydroxybutanoyl-CoA. (S)-3-Hydroxybutanoyl-CoA <=> Crotonoyl-CoA + H2O (R03026, EC 4.2.1.150). Catalysed by short-chain-enoyl-CoA hydratase: crt1 (CDIF630_00919), crt2 (CDIF630_01197).
Acetoacetyl-CoA <=> Acetyl-CoA. 2 Acetyl-CoA <=> CoA + Acetoacetyl-CoA (R00238, EC 2.3.1.9). Catalysed by acetyl-CoA C-acetyltransferase: thlA1 (CDIF630_01199), thlA2 (CDIF630_02930), CDIF630_03255.
D-Erythrose 4-phosphate + Glycerone phosphate => Sedoheptulose 1,7-bisphosphate. Sedoheptulose 1,7-bisphosphate <=> Glycerone phosphate + D-Erythrose 4-phosphate (R01829, EC 4.1.2.13). Catalysed by fructose-bisphosphate aldolase, class II: fba, gatY2.
Pyruvate => Phosphoenolpyruvate. ATP + Pyruvate + Orthophosphate <=> AMP + Phosphoenolpyruvate + Diphosphate (R00206, EC 2.7.9.1). Catalysed by pyruvate, orthophosphate dikinase: ppdK (CDIF630_02652).
Pyruvate => Oxaloacetate. ATP + Pyruvate + HCO3- <=> ADP + Orthophosphate + Oxaloacetate (R00344, EC 6.4.1.1). Catalysed by pyruvate carboxylase: pycA (CDIF630_00083).
Succinyl-CoA <=> 2-Oxoglutarate. 2 Reduced ferredoxin + Succinyl-CoA + CO2 + 2 H+ <=> 2 Oxidized ferredoxin + 2-Oxoglutarate + CoA (R01197, EC 1.2.7.11, 1.2.7.3). Catalysed by 2-oxoglutarate/2-oxoacid ferredoxin oxidoreductase subunit alpha: vorB1, vorB2, vorB3; 2-oxoglutarate/2-oxoacid ferredoxin oxidoreductase subunit beta: vorA1, vorA2, vorA3; 2-oxoglutarate ferredoxin oxidoreductase subunit delta: vorC1 (CDIF630_00230), vorC2 (CDIF630_02432), vorC3 (CDIF630_02672); 2-oxoglutarate ferredoxin oxidoreductase subunit gamma: vorA'1 (CDIF630_00233), vorA'2 (CDIF630_02429), vorA'3 (CDIF630_02669).
Glycine => L-Serine. 5,10-Methylenetetrahydrofolate + Glycine + H2O <=> Tetrahydrofolate + L-Serine (R00945, EC 2.1.2.1). Catalysed by glycine hydroxymethyltransferase: glyA1 (CDIF630_02988), glyA2 (CDIF630_03101).
(S)-Malate <=> Pyruvate. (S)-Malate + NAD+ <=> Pyruvate + CO2 + NADH + H+ (R00214, EC 1.1.1.38). Catalysed by malate dehydrogenase (oxaloacetate-decarboxylating): ytsJ (CDIF630_01141).
CO2 <=> Formylmethanofuran. Formylmethanofuran + 2 Oxidized ferredoxin + H2O <=> Methanofuran + 2 Reduced ferredoxin + CO2 + 2 H+ (R03015, EC 1.2.7.12). Catalysed by formylmethanofuran dehydrogenase subunit E: CDIF630_00293.
Acetyl-CoA => 5-Methyl-5,6,7,8-tetrahydromethanopterin. Acetyl-CoA + 5,6,7,8-Tetrahydromethanopterin <=> CoA + 5-Methyl-5,6,7,8-tetrahydromethanopterin + CO (R09096). Catalysed by acetyl-CoA decarbonylase/synthase, CODH/ACS complex subunit delta: acsD; acetyl-CoA decarbonylase/synthase, CODH/ACS complex subunit gamma: acsC.
Propanoyl-CoA => Propenoyl-CoA. Electron-transferring flavoprotein + Propanoyl-CoA <=> Reduced electron-transferring flavoprotein + Propenoyl-CoA (R04432, EC 1.3.8.1). Catalysed by butyryl-CoA dehydrogenase: bcd (CDIF630_01194).
CO => Acetyl-CoA. Acetyl-CoA + Tetrahydrosarcinapterin <=> CoA + 5-Methyl-H4SPT + CO (R10219). Catalysed by acetyl-CoA decarbonylase/synthase, CODH/ACS complex subunit delta: acsD; acetyl-CoA decarbonylase/synthase, CODH/ACS complex subunit gamma: acsC.
D-Ribose 5-phosphate <=> 5-Phospho-alpha-D-ribose 1-diphosphate. ATP + D-Ribose 5-phosphate <=> AMP + 5-Phospho-alpha-D-ribose 1-diphosphate (R01049, EC 2.7.6.1). Catalysed by ribose-phosphate pyrophosphokinase: prs (CDIF630_03828).
Succinyl-CoA <=> Succinate. Succinyl-CoA + Acetate <=> Acetyl-CoA + Succinate (R10343, EC 2.8.3.18). Catalysed by succinyl-CoA:acetate CoA-transferase: cat1 (CDIF630_02582).
(Z)-But-2-ene-1,2,3-tricarboxylate <=> (2S,3R)-3-Hydroxybutane-1,2,3-tricarboxylate. (2S,3R)-3-Hydroxybutane-1,2,3-tricarboxylate <=> (Z)-But-2-ene-1,2,3-tricarboxylate + H2O (R04425, EC 4.2.1.99). Catalysed by aconitate hydratase A / 2-methylisocitrate dehydratase: acnB.
Succinate semialdehyde <=> 4-Hydroxybutanoic acid. 4-Hydroxybutanoic acid + NAD+ <=> Succinate semialdehyde + NADH + H+ (R01644, EC 1.1.1.61). Catalysed by 4-hydroxybutyrate dehydrogenase: gbd (CDIF630_02577).
4-Hydroxybutanoic acid <=> 4-Hydroxybutyryl-CoA. 4-Hydroxybutanoic acid + Acetyl-CoA <=> 4-Hydroxybutyryl-CoA + Acetate (R05336, EC 2.8.3.-). Catalysed by 4-hydroxybutyrate CoA-transferase: cat2 (CDIF630_02578).
Butanoyl-CoA => Crotonoyl-CoA. Butanoyl-CoA + FAD <=> FADH2 + Crotonoyl-CoA (R01175, EC 1.3.8.1). Catalysed by butyryl-CoA dehydrogenase: bcd.
(S)-3-Hydroxybutanoyl-CoA <=> Acetoacetyl-CoA. (S)-3-Hydroxybutanoyl-CoA + NADP+ <=> Acetoacetyl-CoA + NADPH + H+ (R01976, EC 1.1.1.157). Catalysed by 3-hydroxybutyryl-CoA dehydrogenase: hbd (CDIF630_01198).
D-Glyceraldehyde 3-phosphate => 3-Phospho-D-glycerate. D-Glyceraldehyde 3-phosphate + NADP+ + H2O <=> 3-Phospho-D-glycerate + NADPH + H+ (R01058, EC 1.2.1.9). Catalysed by glyceraldehyde-3-phosphate dehydrogenase (NADP+): gapN (CDIF630_00693).
2-Oxoglutarate => Succinyl-CoA. 2-Oxoglutarate + CoA + NAD+ <=> Succinyl-CoA + CO2 + NADH + H+ (R08549, EC 1.2.1.105). Catalysed by dihydrolipoyl dehydrogenase: acoL, lpdA.
alpha-D-Glucose 6-phosphate <=> beta-D-Fructose 6-phosphate (R02740, EC 5.3.1.9). Catalysed by glucose-6-phosphate isomerase: pgi.
L-Serine => Ammonia + Pyruvate. L-Serine <=> Pyruvate + Ammonia (R00220, EC 4.3.1.17, 4.3.1.19). Catalysed by L-serine dehydratase: sdaB (CDIF630_03517); threonine dehydratase: tdcB (CDIF630_02763).
Formylmethanofuran => Formate. Formylmethanofuran + H2O <=> Formate + Methanofuran (R08060, EC 1.2.7.12). Catalysed by formylmethanofuran dehydrogenase subunit E: CDIF630_00293.

## Modules complete in this genome
Cysteine biosynthesis, serine => cysteine (M00021)
Glycolysis, core module involving three-carbon compounds (M00002)
PRPP biosynthesis, ribose-5P => PRPP (M00005)
Glycolysis (Embden-Meyerhof pathway), glucose => pyruvate (M00001)
Reductive acetyl-CoA pathway (Wood-Ljungdahl pathway) (M00377)
Pentose phosphate pathway, non-oxidative phase, fructose-6P => ribose-5P (M00007)
Phosphate acetyltransferase-acetate kinase pathway, acetyl-CoA => acetate (M00579)
Pyruvate oxidation, pyruvate => acetyl-CoA (M00307)
